Miscellaneous in Homo sapiens
Subsystem of GeneralModelUpdatedV2 (HelikarLab/COMO), a genome-scale metabolic model of Homo sapiens. It holds 152 reactions and 126 genes.

- ATP + CoA + R Total -> AMP + Diphosphate + R Total Coenzyme A in the cytosol. R Group Phosphotase 1 (EC 3.1.6.8), no gene assigned.
- ATP + CoA + R Total 2 Position -> AMP + Diphosphate + R Total 2 Coenzyme A in the cytosol. R Group Phosphotase 2, no gene assigned.
- ATP + CoA + R Total 3 Position -> AMP + Diphosphate + R Total 3 Coenzyme A in the cytosol. R Group Phosphotase 3, no gene assigned.
- 2 Hydrogen Peroxide -> Oxygen + 2 H2O in the peroxisome. Catalase A, Peroxisomal (EC 1.11.1.6), encoded by CAT. PMID 18634816, 18634817.
- 7 Isopentenyl Diphosphate + Farnesyl Diphosphate -> 7 Diphosphate + All Trans Decaprenyl Diphosphate in the cytosol. Decaprenyl Synthase (EC 2.5.1.91), no gene assigned. PMID 16262699, 10586494. by analogy to other dimethyl transferase rxns. See PMID: 10586494, human interemidate (from C15 ->C50) not explicitly determined yet, however it is known to occur since this pathway is essential in Q10 synthesis. For human metabolism: may be associated w/ GeneID: 23590 TPRT - recheck lit in future IT and NJ
- H2O + CO2 -> H+ + Bicarbonate in the mitochondrion. Carboxylic Acid Dissociation (EC 4.2.1.1), encoded by CA5A or CA5B. PMID 10677517.
- H2O + Triphosphate -> H+ + Orthophosphate + Diphosphate in the cytosol. Inorganic Triphosphatase (EC 3.6.1.25), no gene assigned. PMID 14802382.
- H2O + Diphosphate -> H+ + 2 Orthophosphate in the endoplasmic reticulum. Inorganic Diphosphatase, Endoplasmic Reticulum (EC 3.6.1.1), encoded by G6PC1 or G6PC3 or G6PC2.
- H2O + Diphosphate -> H+ + 2 Orthophosphate in the nucleus. Inorganic Diphosphatase, Nuclear (EC 3.6.1.1), no gene assigned.
- Hydrogen Peroxide + Methanol -> 2 H2O + Formaldehyde in the cytosol. Peroxidase (Multiple Substrates) (EC 1.11.1.7), encoded by EPX or PRDX6. PMID 10464338. RS/TV (6/3/05) Peroxidases can act on a variety of substrates which are oxidized, not just methanol.
- Reduced Glutathione + Formaldehyde <-> Hydroxymethylglutathione in the cytosol. S- (Hydroxymethyl)Glutathione Synthase (EC 4.4.1.22), no gene assigned.
- NAD+ + Hydroxymethylglutathione <-> H+ + NADH + S-Formylglutathionate in the cytosol. S- (Hydroxymethyl)Glutathione Dehydrogenase (EC 1.1.1.284), encoded by ADH5. PMID 18288723.
- Formaldehyde + 5,6,7,8-Tetrahydrofolate -> H2O + 5,10-Methylenetetrahydrofolate in the cytosol. Fldact (EC 3.2.1.18), no gene assigned. PMID 22041191. taken from adipocyte model
- NAD+ + Methanol <-> H+ + NADH + Formaldehyde in the cytosol. Alcohol Dehydrogenase (Methanol) (EC 1.1.1.1), encoded by ADH1A or ADH7 or ADH6 or ((ADH1B) and (ADH1A)) or ((ADH1B) and (ADH1C)) or ADH5 or ADH4 or ((ADH1C) and (ADH1A)) or ADH1B or ADHFE1 or PTGR3 or ADH1C. PMID 11128434, 11762128, 12592711, 9806434.
- Hydrogen Peroxide + Methanol -> 2 H2O + Formaldehyde in the lysosome. Peroxidase (Multiple Substrates) (EC 1.11.1.7), encoded by MPO. PMID 10777476, 14972011. RS/TV (6/3/05) Peroxidases can act on a variety of substrates which are oxidized, not just methanol.
- H+ + NADPH + Ubiquinone-10 -> NADP+ + Ubiquinol-10 in the cytosol. Thioredoxin (Ubiquinone 10) Reductase (NADPH) (EC 1.8.1.9), encoded by TXNRD1. PMID 12435734, 8577704, 8999974. Xia et al, 2003, JBC, 2141-2146
- H+ + NADH + Ubiquinone-10 -> NAD+ + Ubiquinol-10 in the cytosol. Thioredoxin (Ubiquinone 10) Reductase (NADH) (EC 1.8.1.9), encoded by TXNRD1. PMID 12435734, 8577704, 8999974. Xia et al, 2003, JBC, 2141-2146
- 4 H+ + 4 Iron (Fe2+) + Oxygen -> 2 H2O + 4 Iron (Fe3+) in the extracellular space. Fe (II):Oxygen Oxidoreductase (EC 1.16.3.1), encoded by CP or ((FTL) and (FTH1) and (CP)) or ((FTMT)). PMID 16405854, 2154449, 9162052, 9722559.
- H+ + ATP + Acetate -> Diphosphate + Acetyl Adenylate in the cytosol. Acetate:Coa Ligase (AMP-Forming) (EC 6.2.1.1), encoded by ACSS2 or ACSS1. PMID 10843999, 14086739, 238571, 2901103.
- CoA + Acetyl Adenylate -> H+ + Acetyl Coenzyme A + AMP in the cytosol. Acetyl Adenylate:Coa Ligase (AMP-Forming) (EC 6.2.1.1), encoded by ACSS2 or ACSS1. PMID 10843999, 14086739, 238571, 2901103.
- Glycine + Succinyl Coenzyme A <-> CoA + 2-Amino-3-Oxoadipate in the mitochondrion. Succinyl Coenzyme A:Glycine C-Succinyl-Transferase (Decarboxylating) (EC 2.3.1.37), encoded by ALAS1 or ALAS2. PMID 7592562.
- H+ + 2-Amino-3-Oxoadipate <-> CO2 + 5-Amino-4-Oxopentanoate in the mitochondrion. Succinyl Coenzyme A:Glycine C-Succinyl-Transferase (Decarboxylating) (EC 2.3.1.37), encoded by ALAS1 or ALAS2. PMID 7592562.
- H2O + Dihydroxyacetone Phosphate <-> Orthophosphate + Glycerone in the extracellular space. Glycerone Phosphate Phosphohydrolase (Alkaline Optimum) (EC 3.1.3.1), encoded by ALPL. PMID 1730777, 3042787.
- NADP+ + Glycerol -> H+ + NADPH + D-Glyceraldehyde in the mitochondrion. Glycerol:NADP+ Oxidoreductase (EC 1.1.1.72), encoded by AKR1B1 or AKR1A1. PMID 11716357, 6753936, 6815419, 8916913, 9693960.
- H2O + NAD+ + D-Glyceraldehyde -> 2 H+ + NADH + D-Glycerate in the mitochondrion. D-Glyceraldehyde:NAD+ Oxidoreductase (EC 1.2.1.3), encoded by ALDH3A2 or ALDH2 or ALDH1B1 or ALDH9A1 or ALDH7A1. PMID 12705826, 170276, 6189823, 6285247, 8155713.
- ATP + D-Glycerate -> H+ + ADP + 3-Phospho-D-Glycerate in the mitochondrion. ATP:(R)-Glycerate 3-Phosphotransferase (EC 2.7.1.31), encoded by GLYCTK. PMID 16753811, 216417, 2537226, 6252205.
- Citrate <-> H2O + Cis-Aconitate in the mitochondrion. Citrate Hydro-Lyase (EC 4.2.1.4), encoded by ACO2 or ACO1. PMID 15263083, 16511074.
- H+ + ATP + Propionate -> Diphosphate + Propinol Adenylate in the mitochondrion. Propanoate:Coa Ligase (AMP-Forming) (EC 2.7.7.12), encoded by ACSS3 or ACSS2 or ACSS1. PMID 10843999, 1924964, 2009071, 2884217, 7341659.
- CoA + Propinol Adenylate -> H+ + Propanoyl Coenzyme A + AMP in the mitochondrion. Propinol Adenylate:Coa Ligase (AMP-Forming) (EC 6.2.1.17), encoded by ACSS3 or ACSS2 or ACSS1. PMID 10843999, 1924964, 2009071, 2884217, 7341659.
- H2O + Lactose-6P -> Orthophosphate + Lactose in the extracellular space. Lactose 6-Phosphate Galactohydrolase (EC 3.2.1.23), encoded by GLB1. PMID 3109378.
- H+ + Pyruvate + Lipoamide -> CO2 + S-Acetyldihydrolipoamide in the mitochondrion. Pyruvate:[Dihydrolipoyllysine-Residue Acetyltransferase]-Lipoyllysine 2-Oxidoreductase (Decarboxylating, Acceptor-Acetylating) (EC 1.2.4.1), encoded by ((PDHA1) and (PDHB)) or PDHA2. PMID 18032470, 2323578, 2748588.
- CoA + S-Acetyldihydrolipoamide -> Acetyl Coenzyme A + Dihydrolipoamide in the mitochondrion. Acetyl Coenzyme A:Enzyme N6- (Dihydrolipoyl)Lysine S-Acetyltransferase (EC 2.3.1.12), encoded by DLAT. PMID 12108679, 14741190.
- H+ + 3-Methyl-2-Oxobutanoate + Lipoamide -> CO2 + S-(2-Methylpropanoyl)-Dihydrolipoamide in the mitochondrion. 3-Methyl-2-Oxobutanoate:[Dihydrolipoyllysine-Residue (2-Methylpropanoyl)Transferase] Lipoyllysine 2-Oxidoreductase (Decarboxylating, Acceptor-2-Methylpropanoylating) (EC 1.2.4.4), encoded by (BCKDHA) and (BCKDHB) and (TMEM91). PMID 11839747, 12387880, 15576032.
- H+ + 4-Methyl-2-Oxopentanoate + Lipoamide -> CO2 + S-(3-Methylbutanoyl)-Dihydrolipoamide in the mitochondrion. 4-Methyl-2-Oxopentanoate:[Dihydrolipoyllysine-Residue (2-Methylpropanoyl)Transferase] Lipoyllysine 2-Oxidoreductase (Decarboxylating, Acceptor-2-Methylpropanoylating) (EC 1.2.4.4), encoded by (BCKDHA) and (BCKDHB) and (TMEM91). PMID 11839747, 12387880, 15576032.
- CoA + S-(3-Methylbutanoyl)-Dihydrolipoamide -> Isovaleryl Coenzyme A + Dihydrolipoamide in the mitochondrion. 3-Methylbutanoyl Coenzyme A:Enzyme N6- (Dihydrolipoyl)Lysine S- (3-Methylbutanoyl)Transferase Valine, Leucine And Isoleucine Degradation (EC 2.3.1.168), encoded by DBT. PMID 1943690.
- H2O + Isomaltose, Brachiose <-> 2 D-Glucose in the extracellular space. Isomaltose 6-Alpha-D-Glucanohydrolase (EC 3.2.1.10), encoded by SI. PMID 17194452.
- ATP + Sedoheptulose 7-Phosphate <-> H+ + ADP + Sedoheptulose 1,7-Bisphosphate in the cytosol. ATP:Sedoheptulose 7-Phosphate 1-Phosphotransferase (EC 2.7.1.11), encoded by PFKL. PMID 4084320, 4272358.
- Sedoheptulose 1,7-Bisphosphate <-> Dihydroxyacetone Phosphate + D-Erythrose 4-Phosphate in the cytosol. Sedoheptulose 1, 7-Bisphosphate D-Glyceraldehyde-3-Phosphate-Lyase Carbon Fixation (EC 4.1.2.13), encoded by ALDOC or ALDOB or ALDOA. PMID 10214945, 2198022, 4052378, 4084320, 6952783.
- Uridine-5'-TrIphosphate + Sedoheptulose 7-Phosphate <-> H+ + Uridine Diphosphate + Sedoheptulose 1,7-Bisphosphate in the cytosol. UTP:Sedoheptulose 7-Phosphate 1-Phosphotransferase (EC 2.7.1.11), encoded by PFKL. PMID 11945275.
- NADP+ + Isocitric Acid -> H+ + NADPH + Oxalosuccinate in the mitochondrion. Isocitrate:NADP+ Oxidoreductase (Decarboxylating) (EC 1.1.1.42), encoded by IDH1 or IDH2. PMID 10521434, 16489927, 9866202.
- H+ + Oxalosuccinate -> 2-Oxoglutarate + CO2 in the mitochondrion. Oxalosuccinate:NADP+ Oxidoreductase (Decarboxylating) (EC 1.1.1.42), encoded by ((IDH3G) and (IDH3B) and (IDH3A)) or IDH1 or IDH2. PMID 16489927, 9866202.
- NAD+ + Isocitric Acid <-> H+ + NADH + Oxalosuccinate in the mitochondrion. Ec:1.1.1.42, encoded by ((IDH3G) and (IDH3B) and (IDH3A)) or IDH1 or IDH2. PMID 10521434, 16489927, 18484410, 9866202.
- NADP+ + Isocitric Acid <-> H+ + NADPH + Oxalosuccinate in the peroxisome. Isocitrate:NADP+ Oxidoreductase (Decarboxylating) (EC 1.1.1.42), encoded by IDH1 or IDH2. PMID 10521434, 16489927, 9866202.
- H+ + Oxalosuccinate -> 2-Oxoglutarate + CO2 in the peroxisome. Oxalosuccinate:NADP+ Oxidoreductase (Decarboxylating) (EC 1.1.1.42), encoded by IDH1 or IDH2. PMID 16489927, 9866202.
- Isocitric Acid -> H2O + Cis-Aconitate in the mitochondrion. Isocitrate Hydro-Lyase (EC 4.2.1.3), encoded by ACO2 or ACO1. PMID 15263083, 16511074.
- H+ + 2-Oxoadipate + Lipoamide -> CO2 + S-Glutaryldihydrolipoamide in the mitochondrion. 2-Oxoadipate:Lipoamde 2-Oxidoreductase (Decarboxylating And Acceptor-Succinylating) Lysine Degradation (EC 1.2.4.2), encoded by OGDH. PMID 10676873.
- CoA + S-Glutaryldihydrolipoamide -> Glutaryl Coenzyme A + Dihydrolipoamide in the mitochondrion. Glutaryl Coenzyme A:Dihydrolipoamide S-Succinyltransferase Lysine Degradation (EC 2.3.1.61), encoded by DLST. PMID 9620315.
- H2O + NAD+ + Phenylacetaldehyde -> 2 H+ + NADH + Phenylacetate in the mitochondrion. Phenylacetaldehyde:NAD+ Oxidoreductase Phenylalanine Metabolism Styrene Degradation (EC 1.2.1.5), encoded by ALDH3B1 or ALDH3A1 or ALDH3B2 or ALDH1A3. PMID 15230339.
- H2O + NADP+ + Phenylacetaldehyde -> 2 H+ + NADPH + Phenylacetate in the mitochondrion. Aldehyde:NADP+ Oxidoreductase Phenylalanine Metabolism (EC 1.2.1.5), encoded by ALDH3B1 or ALDH3A1 or ALDH3B2 or ALDH1A3. PMID 17379813, 18621017.
- H2O + NAD+ + Gentisate Aldehyde <-> 2 H+ + NADH + 2,5-Dihydroxybenzoate in the cytosol. Gentisate Aldehyde:NAD+ Oxidoreductase Tyrosine Metabolism (EC 1.2.1.29), no gene assigned. PMID 11569919, 16143537.
- H2O + 4-Nitrophenyl-Phosphate <-> 4-Nitrophenolate + Orthophosphate in the extracellular space. 4-Nitrophenyl Phosphate Phosphohydrolase Gamma-Hexachlorocyclohexane Degradation (EC 3.1.3.41), encoded by ALPL. PMID 11797369, 1730777, 388794.
- Cytidine-5'-Triphosphate + D-Tagatofuranose 6-Phosphate <-> H+ + Cytidine-5'-DIphosphate + D-Tagatofuranose 1,6-Bisphosphate in the cytosol. CTP:D-Tagatose 6-Phosphate 1-Phosphotransferase (EC 2.7.1.11), encoded by PFKL. PMID 131802, 1810251, 193556, 2987258, 6091737.
- Iinosine-5'-Triphosphate + D-Tagatofuranose 6-Phosphate <-> H+ + Inosine-5'-Diphosphate + D-Tagatofuranose 1,6-Bisphosphate in the cytosol. ITP:D-Tagatose 6-Phosphate 1-Phosphotransferase (EC 2.7.1.11), encoded by PFKL. PMID 131802, 1810251.
- H2O + Galactosylglycerol <-> D-Galactose + Glycerol in the extracellular space. Galactosylglycerol Galactohydrolase (EC 3.2.1.23), encoded by GLA. PMID 3569296.
- H2O + NAD+ + 2-Methyl-3-Oxopropanoate <-> 2 H+ + NADH + Methylmalonate in the cytosol. (S)-Methylmalonate Semialdehyde:NAD+ Oxidoreductase Valine, Leucine And Isoleucine Degradation (EC 1.2.1.3), encoded by ALDH3A2 or ALDH2 or ALDH1B1 or ALDH9A1 or ALDH7A1. PMID 10947204, 10989432, 1527093, 16683190, 8120000, 8155713, 8634152, 9787093.
- H+ + L-Glutamate + L-3-Cyanoalanine -> H2O + Gamma-Glutamyl-Beta-Cyanoalanine in the extracellular space. (5-Glutamyl)-Peptide:Amino-Acid 5-Glutamyltransferase Cyanoamino Acid Metabolism (EC 2.3.2.2), encoded by ((GGT5) or GGT1 or GGTLC1 or GGT2P or LOC102724197 or GGT7 or (GGT6)) or (((GGT5) or GGT1 or GGTLC1 or GGT2P or LOC102724197 or GGT7 or (GGT6)) and (GGTLC2)). PMID 1968061.
- 2 H+ + L-Glutamate + L-3-Cyanoalanine -> H2O + Gamma-Glutamyl-3-Aminopropiononitrile + CO2 in the extracellular space. (5-Glutamyl)-Peptide:Amino-Acid 5-Glutamyltransferase Cyanoamino Acid Metabolism (EC 2.3.2.2), encoded by ((GGT5) or GGT1 or GGTLC1 or GGT2P or LOC102724197 or GGT7 or (GGT6)) or (((GGT5) or GGT1 or GGTLC1 or GGT2P or LOC102724197 or GGT7 or (GGT6)) and (GGTLC2)). PMID 1968061.
- H+ + 3-Methyl-2-Oxopentanoate + Lipoamide -> CO2 + S-(2-Methylbutanoyl)-Dihydrolipoamide in the mitochondrion. (S)-3-Methyl-2-Oxopentanoate:[Dihydrolipoyllysine-Residue (2-Methylpropanoyl)Transferase] Lipoyllysine 2-Oxidoreductase (Decarboxylating, Acceptor-2-Methylpropanoylating) (EC 1.2.4.4), encoded by (BCKDHA) and (BCKDHB) and (TMEM91). PMID 11839747, 12387880, 15576032.
- CoA + S-(2-Methylbutanoyl)-Dihydrolipoamide -> 2-Methylbutanoyl Coenzyme A + Dihydrolipoamide in the mitochondrion. (S)-2-Methylbutanoyl Coenzyme A:Enzyme N6- (Dihydrolipoyl)Lysine S- (2-Methylbutanoyl)Transferase Valine, Leucine And Isoleucine Degradation (EC 2.3.1.168), encoded by DBT. PMID 1943690.
- 3 H2O + 7,8-Dihydroneopterin 3-Triphosphate <-> 2 H+ + 3 Orthophosphate + Dihydroneopterin in the extracellular space. 2-Amino-4-Hydroxy-6- (Erythro-1, 2, 3-Trihydroxypropyl) Dihydropteridine Triphosphate Phosphohydrolase (Alkaline Optimum) (EC 3.1.3.1), encoded by ALPL. PMID 1730777.
- H2O + Trans-Hexadec-2-Enoyl Coenzyme A -> 3S-Hydroxyhexadecanoyl Coenzyme A in the mitochondrion. (S)-3-Hydroxyhexadecanoyl Coenzyme A Hydro-Lyase (EC 4.2.1.17), encoded by (HADHA) and (EHHADH) and (ECHS1). PMID 8012501, 8188243.
- H2O + 3-Ketolactose -> D-Glucose + 3-Keto-Beta-D-Galactose in the extracellular space. 3-Ketolactose Galactohydrolase (EC 3.2.1.23), encoded by GLB1. PMID 3109378.
- H2O + NAD+ + 3,4-Dihydroxymandelaldehyde <-> 2 H+ + NADH + 3,4-Dihydroxymandelate in the mitochondrion. 3, 4-Dihydroxymandelaldehyde:NAD+ Oxidoreductase Tyrosine Metabolism (EC 1.2.1.5), encoded by ALDH3B1 or ALDH3A1 or ALDH3B2 or ALDH1A3. PMID 10424772, 11958479, 3466164.
- H2O + NADP+ + 3,4-Dihydroxymandelaldehyde -> 2 H+ + NADPH + 3,4-Dihydroxymandelate in the mitochondrion. 3, 4-Dihydroxymandelaldehyde:NADP+ Oxidoreductase Tyrosine Metabolism (EC 1.2.1.5), encoded by ALDH3B1 or ALDH3A1 or ALDH3B2 or ALDH1A3. PMID 11790142, 12604221.
- H2O + NAD+ + (4-Hydroxy-3-Methoxyphenyl)Acetaldehyde <-> 2 H+ + NADH + Homovanillate in the mitochondrion. 3-Methoxy-4-Hydroxyphenylacetaldehyde:NAD+ Oxidoreductase Tyrosine Metabolism (EC 1.2.1.5), encoded by ALDH3B1 or ALDH3A1 or ALDH3B2 or ALDH1A3. PMID 17379813, 18621017.
- H2O + NADP+ + (4-Hydroxy-3-Methoxyphenyl)Acetaldehyde -> 2 H+ + NADPH + Homovanillate in the mitochondrion. 3-Methoxy-4-Hydroxyphenylacetaldehyde:NADP+ Oxidoreductase Tyrosine Metabolism (EC 1.2.1.5), encoded by ALDH3B1 or ALDH3A1 or ALDH3B2 or ALDH1A3. PMID 1898068.
- H2O + NAD+ + 3-Methoxy-4-Hydroxyphenylglycolaldehyde <-> 2 H+ + NADH + 3-Methoxy-4-Hydroxymandelate in the mitochondrion. 3-Methoxy-4-Hydroxyphenylglycolaldehyde:NAD+ Oxidoreductase Tyrosine Metabolism (EC 1.2.1.5), encoded by ALDH3B1 or ALDH3A1 or ALDH3B2 or ALDH1A3. PMID 17379813, 18621017.
- H2O + NADP+ + 3-Methoxy-4-Hydroxyphenylglycolaldehyde -> 2 H+ + NADPH + 3-Methoxy-4-Hydroxymandelate in the mitochondrion. 3-Methoxy-4-Hydroxyphenylglycolaldehyde:NADP+ Oxidoreductase Tyrosine Metabolism (EC 1.2.1.5), encoded by ALDH3B1 or ALDH3A1 or ALDH3B2 or ALDH1A3. PMID 17379813, 18621017.
- 4 H+ + Uroporphyrinogeni <-> Coproporphyrinogen I + 4 CO2 in the extracellular space. Uroporphyrinogen I Carboxy-Lyase (EC 4.1.1.37), encoded by UROD. PMID 17360334.
- H2O + 3-Hydroxyisobutyryl Coenzyme A -> H+ + CoA + 3-Hydroxy-2-Methylpropanoate in the mitochondrion. 3-Hydroxy-2-Methylpropanoyl Coenzyme A Hydrolase (EC 3.1.2.4), encoded by HIBCH. PMID 11580916, 8188708.
- H2O + Thiosulfate -> 2 H+ + Sulfate + Hydrosulfide in the cytosol. Spontaneous Reaction (EC 1.5.1.20), no gene assigned. PMID 1119805, 2383427.
- Citrate -> Acetate + Oxaloacetate in the mitochondrion. Citrate Oxaloacetate-Lyase ( (Pro-3S)-Ch2Coo- ->Acetate) (EC 4.1.3.6), no gene assigned. PMID 11741334.
- 2 Oxygen + H+ + NADPH + 14-Demethyllanosterol -> 2 H2O + NADP+ + 4Alpha-Methylzymosterol-4-Carboxylate in the endoplasmic reticulum. Methylsterol Monooxygenase (EC 1.14.13.72), no gene assigned. PMID 14653780, 6299366, 7430141.
- 3 H+ + NADP+ + 3-Keto-4-Methylzymosterol <-> NADPH + 4Alpha-Methylzymosterol in the endoplasmic reticulum. Hydroxysteroid (17-Beta) Dehydrogenase 7 (EC 1.1.1.270), encoded by HSD17B7. PMID 10544267, 12732193, 12829805.
- D-Glucose + Glycogen, Structure 3 (Glycogenin-7[1,4-Glc]) -> H2O + Glycogenin-G7G1 in the cytosol. Amylo-1, 6-Glucosidase, 4-Alpha-Glucanotransferase (EC 3.2.1.33), encoded by AGL. PMID 12133002, 4475632, 5810070.
- Glycogenin-G7G1 -> Phosphorylase-Limit Dextrin (Glycogenin-1,6{4[1,4-Glc], 4[1,4-Glc]}) in the cytosol. Amylo-1, 6-Glucosidase, 4-Alpha-Glucanotransferase (EC 2.4.1.25), encoded by AGL. PMID 12133002, 4475632, 5810070.
- H2O + Gm1-Pool -> D-Galactose + Gm2-Pool in the extracellular space. D-Galactosyl-N-Acetyl-D-Galactosaminyl- (N-Acetylneuraminyl)-D- Galactosyl-D-Glucosylceramide Galactohydrolase (EC 3.2.1.23), encoded by GLB1. PMID 12133002, 4475632, 5810070.
- Butanoyl Coenzyme A + Ubiquinone-10 -> Crotonoyl Coenzyme A + Ubiquinol-10 in the mitochondrion. Acyl-CoA Oxidase (EC 1.3.3.6), encoded by ACOX3 or ACOX1. PMID 17603022, 1774065, 3597357, 6240978, 7876265.
- NADP+ + L-Gulonate <-> H+ + NADPH + D-Glucuronate in the cytosol. Alcohol Dehydrogenase (NADP+) (EC 1.1.1.2), encoded by AKR1A1. PMID 1748675.
- H2O + Gama-Cehc-Glucuronide <-> H+ + D-Glucuronate + Gama-Carboxyethyl-Hydroxychroman in the cytosol. Beta-Glucuronidase (EC 3.2.1.31), encoded by KL. PMID 10191290.
- Uridine-5'-Diphosphate-Glucuronate + Gama-Carboxyethyl-Hydroxychroman -> Uridine Diphosphate + Gama-Cehc-Glucuronide in the cytosol. Glucuronosyltransferase (EC 2.4.1.17), encoded by UGT1A1. PMID 10191290.
- H2O + Alpha-Cehc-Glucuronide <-> H+ + D-Glucuronate + 3'-Carboxy-Alpha-Chromanol in the cytosol. Beta-Glucuronidase (EC 3.2.1.31), encoded by KL. PMID 10191290, 10690708, 11087858, 11818531.
- Uridine-5'-Diphosphate-Glucuronate + 3'-Carboxy-Alpha-Chromanol -> Uridine Diphosphate + Alpha-Cehc-Glucuronide in the cytosol. Glucuronosyltransferase (EC 2.4.1.17), encoded by UGT1A1. PMID 10191290.
- H2O + Beta-Casomorphin <-> L-Isoleucine + Beta-Casomorphin (1-6) in the extracellular space. RE0936, encoded by ACE2. PMID 10969042, 11815627.
- H2O + Neocasomorphin <-> L-Isoleucine + Neocasomorphin (1-5) in the extracellular space. RE0937 (EC 3.1.6.2), encoded by ACE2. PMID 10969042, 11815627.
- H2O + Apelin-13 <-> L-Phenylalanine + Apelin (1-12) in the extracellular space. RE0938, encoded by ACE2. PMID 10969042, 11384769, 11815627.
- 2 H2O + Kinetensin <-> L-Leucine + L-Phenylalanine + Kinetensin 1-7 in the extracellular space. Chymase (EC 3.4.21.39), encoded by CMA1. PMID 1800960.
- H2O + Kinetensin <-> L-Leucine + Kinetensin 1-8 in the extracellular space. Carboxypeptidase A (EC 3.4.17.1), encoded by CPA1 or CPA2 or CPA6 or CPA5. PMID 1800960.
- H2O + Neuromedin N <-> L-Leucine + Neuromedin N (1-4) in the extracellular space. Carboxypeptidase A (EC 3.4.17.1), encoded by CPA1 or CPA2 or CPA6 or CPA5. PMID 1309362.
- 2 H2O + Kinetensin <-> L-Leucine + Kinetensin 1-3 + Kinetensin 4-8 in the extracellular space. Tryptase (EC 3.4.21.59), encoded by TPSAB1 or TPSB2 or TPSD1. PMID 1800960.
- 3 Hydrogen Peroxide + 2 Cyanosulfurous Acid Anion -> 6 H+ + 2 H2O + 2 Sulfite + 2 Cyanate in the extracellular space. Peroxidase (EC 1.11.1.7), encoded by LPO. PMID 11013238.
- Hydrogen Cyanide + Thiosulfate <-> H+ + Sulfite + Thiocyanate in the mitochondrion. Thiosulfate Sulfurtransferase (EC 2.8.1.1), encoded by TST. PMID 1953758, 9070219.
- H2O + 2,3-Cyclic Uridine-5'-Monophosphate <-> H+ + 3-Uridine-5'-Monophosphate in the extracellular space. 2',3'-Cyclic-Nucleotide 3'-Phosphodiesterase (EC 3.1.4.37), encoded by CNP. PMID 12225906.
- S-Adenosyl-L-Methionine + N-Benzoylglycinate -> H+ + S-Adenosyl-L-Homocysteine + O-Methylhippurate in the cytosol. Catechol O-Methyltransferase (EC 2.1.1.6), no gene assigned. PMID 4436409.
- S-Adenosyl-L-Methionine + Band Membrane Protein (Universal, Erythrocyte --> 2.1,3,4.1) <-> H+ + S-Adenosyl-L-Homocysteine + Band Membrane Protein (Methylated, Universal, Erythrocyte -> 2.1,3,4.1) in the cytosol. Band Membrane Protein-Methyltransferase, no gene assigned. PMID 21749716. taken from RBC model
- H+ + NADH + 5Alpha-Pregnane-3,20-Dione <-> NAD+ + Allopregnanolone in the cytosol. 3Alpha-Hydroxysteroid 3-Dehydrogenase (Si-Specific) (EC 1.1.1.50), no gene assigned. PMID 12416991.
- Oxygen + H+ + NADH + Allopregnanolone -> H2O + NAD+ + 21-Hydroxyallopregnanolone in the cytosol. Steroid 21-Monooxygenase (EC 1.14.99.10), no gene assigned. PMID 12376740.
- H2O + N-Acetyl-Seryl-Aspartyl-Lysyl-Proline <-> N-Acetyl-Seryl-Aspartate + Lysyl-Proline in the extracellular space. Peptidyl-Dipeptidase A (EC 3.4.15.1), encoded by ACE or ACE2. PMID 11244003.
- H+ + Hypochlorous Acid + Nitrite <-> H2O + Nitryl Chloride in the extracellular space. Peroxidase (EC 1.11.1.7), encoded by LPO. PMID 9450756.
- H+ + NADPH + Dopaminochrome <-> NADP+ + Leukoaminochrome in the cytosol. NADPH:Quinone Reductase (EC 1.6.5.5), no gene assigned. PMID 9164836.
- H2O + Gama-Cehc-Glucuronide <-> H+ + D-Glucuronate + Gama-Carboxyethyl-Hydroxychroman in the extracellular space. Beta-Glucuronidase (EC 3.2.1.31), encoded by KL. PMID 10191290.
- H2O + Alpha-Cehc-Glucuronide <-> H+ + D-Glucuronate + 3'-Carboxy-Alpha-Chromanol in the extracellular space. Beta-Glucuronidase (EC 3.2.1.31), encoded by KL. PMID 10191290, 10690708, 11087858, 11818531.
- 3'-Phosphoadenylyl Sulfate + P-Cresol -> Adenosine 3,5-Bismonophosphate + P-Cresol Sulfate in the cytosol. P-Cresol Sulfate Formation from P-Cresol, encoded by SULT1A1. PMID 19667173, 22306194. AH: p-cresol sulfate is a common mammalian-microbial co-metabolite that is formed from microbiota-derived p-cresol. Carried out by the same human cytosolic sulfotransferase SULT1A1 (gene ID 6817) that works on acetaminophen (also in hepatocytes).
- H2O + CO2 <-> H+ + Bicarbonate in the cytosol. Carboxylic Acid Dissociation (EC 4.2.1.1), encoded by CA3 or CA12 or CA13 or CA4 or CA7 or CA14 or CA1 or CA9 or CA2 or CA6. PMID 11101628, 11172051, 11676494, 14600151, 7574487.
- H+ + ATP + Propionate -> Diphosphate + Propinol Adenylate in the cytosol. Propanoate:Coa Ligase (AMP-Forming) Ec:6.2.1.1 Ec:6.2.1.17 (EC 1.5.1.3), encoded by ACSS3 or ACSS2 or ACSS1. PMID 10843999, 1924964, 2009071, 2884217, 7341659.
- CoA + Propinol Adenylate -> H+ + AMP + Propanoyl Coenzyme A in the cytosol. Propinol Adenylate:Coa Ligase (AMP-Forming) Ec:6.2.1.17 Ec:6.2.1.1, encoded by ACSS3 or ACSS2 or ACSS1. PMID 10843999, 1924964, 2009071, 2884217, 7341659.
- NADP+ + Isocitric Acid <-> H+ + NADPH + Oxalosuccinate in the cytosol. Isocitrate:NADP+ Oxidoreductase (Decarboxylating) Ec:1.1.1.42, encoded by IDH1 or IDH2. PMID 10521434, 16489927, 9866202.
- H+ + Oxalosuccinate -> 2-Oxoglutarate + CO2 in the cytosol. Oxalosuccinate:NADP+ Oxidoreductase (Decarboxylating) Ec:1.1.1.42, encoded by IDH1. PMID 16489927, 9866202.
- H+ + Oxaloacetate -> Pyruvate + CO2 in the cytosol. Oxaloacetate Decarboxylase (EC 1.1.1.38, 1.1.1.40, 4.1.1.3), no gene assigned.
- H2O + NAD+ + D-Glyceraldehyde <-> 2 H+ + NADH + D-Glycerate in the cytosol. D-Glyceraldehyde:NAD+ Oxidoreductase Ec:1.2.1.3, encoded by ALDH3A2 or ALDH2 or ALDH1B1 or ALDH9A1 or ALDH7A1. PMID 12705826, 170276, 6189823, 6285247, 8155713.
- ATP + D-Glycerate -> H+ + ADP + 3-Phospho-D-Glycerate in the cytosol. ATP:(R)-Glycerate 3-Phosphotransferase Ec:2.7.1.31, encoded by GLYCTK. PMID 16753811, 216417, 2537226, 6252205.
- De-Fuc Form Of Pa6 (Wo Peptide Linkage) [cytosol] <-> De-Fuc Form Of Pa6 (Wo Peptide Linkage) [lysosome]. Transport of De-Fuc Form of Pa6, Lysosomal, no gene assigned.
- Carbonic Acid -> H+ + Bicarbonate in the extracellular space. HMR 5409 (EC 3.1.1.13), no gene assigned.
- H+ + Bicarbonate <-> H2O + CO2 in the extracellular space. Carbonic Acid Hydro-Lyase (EC 4.2.1.1), encoded by CA12 or CA2 or CA9 or CA14 or CA6 or CA1 or CA4 or CA7 or CA8 or CA13. PMID 10938543, 11493685, 12713833, 12747791, 14640555, 17259996, 17504134, 17826101, 7011879, 7672338.
- H2O + Cocaine -> H+ + Benzoate + Ecgoninium Methyl Ester in the cytosol. Carboxylesterase (EC 3.1.1.1, 3.1.1.84, 3.1.1.56), encoded by CES5A or CES3 or CES2 or CES1.
- H2O + Retinyl Palmitate -> Hexadecanoate (N-C16:0) + Retinol in the extracellular space. HMR 9561, encoded by CLPS. PMID 10769148, 8017323.
- GTP + Erythro-5-Hydroxy-L-Lysine <-> GDP + 5-Phosphonooxy-L-Lysine in the cytosol. GTP:5-Hydroxy-L-Lysine O-Phosphotransferase (EC 2.7.1.81), encoded by HYKK.
- H2O + 5-Phosphonooxy-L-Lysine -> Ammonium + Orthophosphate + L-Allysine in the cytosol. 5-Phosphonooxy-L-Lysine Phospho-Lyase (EC 4.2.3.134), encoded by PHYKPL.
- NADH + 2 Ferricytochrome B5 -> H+ + NAD+ + 2 Ferrocytochrome B5 in the cytosol. NADH:Ferricytochrome-B5 Oxidoreductase (EC 1.6.2.2), encoded by CYB5R3 or CYB5R1 or CYB5R2. PMID 2500149, 6841358, 7294831, 8143727.
- Oxygen + 2 H+ + Palmitoyl Coenzyme A (N-C16:0 Coenzyme A) + 2 Ferrocytochrome B5 -> 2 H2O + Palmitoleyl Coenzyme A + 2 Ferricytochrome B5 in the cytosol. Steroyl Coenzyme A, Hydrogen-Donor:Oxygen Oxidoreductase Polyunsaturated Fatty Acid Biosynthesis (EC 1.14.19.1), encoded by SCD or SCD5. PMID 15907797, 17530838, 18286258.
- Oxygen + 2 H+ + Stearoyl Coenzyme A (N-C18:0 Coenzyme A) + 2 Ferrocytochrome B5 -> 2 H2O + Octadecenoyl Coenzyme A (N-C18:1 Coenzyme A) + 2 Ferricytochrome B5 in the cytosol. Steroyl Coenzyme A, Hydrogen-Donor:Oxygen Oxidoreductase Polyunsaturated Fatty Acid Biosynthesis (EC 1.14.19.1), encoded by SCD or SCD5. PMID 15907797, 17530838, 18286258.
- ATP + 4-Aminobutanoate + L-Histidine -> 2 H+ + AMP + Diphosphate + Homocarnosine in the cytosol. L-Histidine:4-Aminobutanoate Ligase (AMP-Forming) (EC 6.3.2.11), encoded by CARNS1. PMID 448355, 487087.
- H2O + H+ + Homocarnosine -> 4-Aminobutanoate + L-Histidine in the cytosol. Alpha-Aminobutyryl Histidine Hydrolase (EC 3.4.13.3), no gene assigned. PMID 2334521, 4026801.
- Cholesterol + Palmitoyl Coenzyme A (N-C16:0 Coenzyme A) -> CoA + Cholest-5-En-3Beta-Yl Hexadecanoate in the endoplasmic reticulum. Sterol O-Acyltransferase (EC 2.3.1.26), encoded by SOAT1 or SOAT2. PMID 2760547, 7822296, 9242919.
- H2O + Cholest-5-En-3Beta-Yl Hexadecanoate -> H+ + Cholesterol + Hexadecanoate (N-C16:0) in the endoplasmic reticulum. Sterol Esterase (EC 3.1.1.13), encoded by LIPA or CEL. PMID 11230747, 8112342.
- Cholesterol + Trans-Hexadec-2-Enoyl Coenzyme A -> CoA + Cholest-5-En-3Beta-Yl (9Z-Hexadecenoate) in the endoplasmic reticulum. Sterol O-Acyltransferase (EC 2.3.1.26), encoded by SOAT1 or SOAT2. PMID 2760547, 7822296, 9242919.
- H2O + Cholest-5-En-3Beta-Yl (9Z-Hexadecenoate) -> H+ + Cholesterol + Hexadecenoate (N-C16:1) in the endoplasmic reticulum. Sterol Esterase (EC 3.1.1.13), encoded by LIPA or CEL. PMID 11230747, 8112342.
- Cholesterol + Stearoyl Coenzyme A (N-C18:0 Coenzyme A) -> CoA + Cholest-5-En-3Beta-Yl Octadecanoate in the endoplasmic reticulum. Sterol O-Acyltransferase (EC 2.3.1.26), encoded by SOAT1 or SOAT2. PMID 2760547, 7822296, 9242919.
- H2O + Cholest-5-En-3Beta-Yl Octadecanoate -> H+ + Cholesterol + Octadecanoate (N-C18:0) in the endoplasmic reticulum. Sterol Esterase (EC 3.1.1.13), encoded by LIPA or CEL. PMID 11230747, 8112342.
- Cholesterol + Octadecenoyl Coenzyme A (N-C18:1 Coenzyme A) -> CoA + Cholest-5-En-3B-Yl (9Z-Octadecenoate) in the endoplasmic reticulum. Sterol O-Acyltransferase (EC 2.3.1.26), encoded by SOAT1 or SOAT2. PMID 2760547, 7822296, 9242919.
- H2O + Cholest-5-En-3B-Yl (9Z-Octadecenoate) -> H+ + Cholesterol + Octadecenoate (N-C18:1) in the endoplasmic reticulum. Sterol Esterase (EC 3.1.1.13), encoded by LIPA or CEL. PMID 11230747, 8112342.
- Cholesterol + Linoleic Coenzyme A -> CoA + Cholest-5-En-3Beta-Yl (9Z,12Z-Octadecadienoate) in the endoplasmic reticulum. Sterol O-Acyltransferase (EC 2.3.1.26), encoded by SOAT1 or SOAT2. PMID 2760547, 7822296, 9242919.
- H2O + Cholest-5-En-3Beta-Yl (9Z,12Z-Octadecadienoate) -> H+ + Cholesterol + Linoleate in the endoplasmic reticulum. Sterol Esterase (EC 3.1.1.13), encoded by LIPA or CEL. PMID 11230747, 8112342.
- Cholesterol + Gamma-Linolenoyl Coenzyme A -> CoA + Cholest-5-En-3Beta-Yl (9Z,12Z,15Z-Octadecatrienoate) in the endoplasmic reticulum. Sterol O-Acyltransferase (EC 2.3.1.26), encoded by SOAT1 or SOAT2. PMID 2760547, 7822296, 9242919.
- H2O + Cholest-5-En-3Beta-Yl (9Z,12Z,15Z-Octadecatrienoate) -> H+ + Cholesterol + Alpha-Linolenate in the endoplasmic reticulum. Sterol Esterase (EC 3.1.1.13), encoded by LIPA or CEL. PMID 11230747, 8112342.
- Cholesterol + Gamma-Linolenoyl Coenzyme A -> CoA + Cholesterol-Ester-Gamma-Lin in the endoplasmic reticulum. Sterol O-Acyltransferase (EC 2.3.1.26), encoded by SOAT1 or SOAT2. PMID 2760547, 7822296, 9242919.
- H2O + Cholesterol-Ester-Gamma-Lin -> H+ + Cholesterol + Gamma-Linolenate in the endoplasmic reticulum. Sterol Esterase (EC 3.1.1.13), encoded by LIPA or CEL. PMID 11230747, 8112342.
- Cholesterol + Arachidonoyl Coenzyme A -> CoA + Cholest-5-En-3Beta-Yl (5Z,8Z,11Z,14Z-Eicosatetraenoate) in the endoplasmic reticulum. Sterol O-Acyltransferase (EC 2.3.1.26), encoded by SOAT1 or SOAT2. PMID 2760547, 7822296, 9242919.
- H2O + Cholest-5-En-3Beta-Yl (5Z,8Z,11Z,14Z-Eicosatetraenoate) -> Arachidonate + H+ + Cholesterol in the endoplasmic reticulum. Sterol Esterase (EC 3.1.1.13), encoded by LIPA or CEL. PMID 11230747, 8112342.
Boundary reactions, extracellular space, leaves the system: 1-Phosphatidyl-1D-Myo-Inositol; (12S)-12-hydroxyheptadeca-5,8,10-trienoic acid (12S-HHT); 5-S-Glutathionyl-L-Dopa; 5-S-Cysteinylglycine Dopa; 5-S-Cysteinyldopa; Galactosyl Glucosyl Ceramide; Gibberellin A1; Ganglioside Gm1; N-Acetyl-Beta-D-Galactosaminyl-(1->4)-[Alpha-N-Acetylneuraminosyl-(2->3)]-Beta-D-Galactosyl-Beta-D-Glucosyl-(1<->1)-Ceramide Anion; Gm1B; Gd1B; Gt1B; Nicotinamide Adenine Dinucleotide - Reduced.

Genes: CAT, CA5A, CA5B, G6PC1, G6PC3, G6PC2, EPX, PRDX6, MPO, TXNRD1, CP, FTL, FTH1, FTMT, CYB5R3, CYB5R1, CYB5R2, ACSS2, ACSS1, IDH3G, IDH3B, IDH3A, IDH1, IDH2, ALAS1, ALAS2, ACSS3, ALPL, AKR1B1, AKR1A1, ACO2, ACO1, GLYCTK, GLB1, PDHA1, PDHB, PDHA2, BCKDHA, BCKDHB, TMEM91, SI, ALDH3A2, ALDH2, ALDH1B1, ALDH9A1, ALDH7A1, ALDOC, ALDOB, ALDOA, PFKL, OGDH, CARNS1, SCD, SCD5, ALDH3B1, ALDH3A1, ALDH3B2, ALDH1A3, DLAT, DLST, DBT, GLA, GGT5, GGT1, GGTLC1, GGT2P, LOC102724197, GGT7, GGT6, GGTLC2, HADHA, EHHADH, ECHS1, UROD, HIBCH, HSD17B7, SOAT1, SOAT2, LIPA, CEL, ADH5, AGL, CA12, CA2, CA9, CA14, CA6, CA1, CA4, CA7, CA8, CA13, ACOX3, ACOX1, ACE2, LPO, TST, CNP, CMA1, CPA1, CPA2, CPA6, CPA5, TPSAB1, TPSB2, TPSD1, UGT1A1, ACE, KL, SULT1A1, CA3, ADH1A, ADH7, ADH6, ADH1B, ADH1C, ADH4, ADHFE1, PTGR3, CES5A, CES3, CES2, CES1, CLPS, HYKK, PHYKPL